Methionine and cysteine metabolism in Enterococcus faecalis 7330112 3
Subsystem of AGORA2 Enterococcus faecalis 7330112 3, a genome-scale metabolic model of Enterococcus faecalis 7330112 3, version 2.01. It holds 12 reactions and 18 genes.

- S-Adenosyl-L-homocysteine + H2O <=> Adenine + S-Ribosyl-L-homocysteine in the cytosol. S-adenosylhomocysteine nucleosidase reversible (EC 3.2.2.9), encoded by Q9S_RS06020 and Q9S_RS06020.
- S-Ribosyl-L-homocysteine => 4,5-dihydroxy-2,3-pentanedione + L-homocysteine in the cytosol. S-ribosylhomocysteine cleavage enzyme (EC 4.4.1.21), encoded by Q9S_RS12185.
- L-homocysteine + L-serine => L-cystathionine + H2O in the cytosol. Cystathionine Beta-Synthase (EC 4.2.1.22), encoded by 1151199.3.1365_5.peg or 1151199.3.2518_8.peg.
- L-cystathionine + H2O => 2-Oxobutanoate + L-cysteine + Ammonium in the cytosol. Cystathionine G-Lyase (EC 4.4.1.1), encoded by Q9S_RS16415.
- L-cysteine + H2O => Hydrogen sulfide + Ammonium + Pyruvate in the cytosol. Cysteine Desulfhydrase (EC 4.4.1.1), encoded by Q9S_RS16415 or (Q9S_RS05345 or Q9S_RS03665).
- O-Acetyl-L-serine + Hydrogen sulfide => Acetate + L-cysteine + H+ in the cytosol. cysteine synthase (EC 2.5.1.47), encoded by 1151199.3.1365_5.peg or 1151199.3.2518_8.peg.
- O-Acetyl-L-serine + Reduced thioredoxin + thiosulfate(2-) <=> Acetate + L-cysteine + H+ + Sulfite + Oxidized thioredoxin in the cytosol. cysteine synthase (Thiosulfate) (EC 2.5.1.47), encoded by Q9S_RS10535.
- L-Methionine Sulfoxide + Reduced thioredoxin <=> H2O + L-methionine + Oxidized thioredoxin in the cytosol. L-methionine-S-oxide reductase, reversible (EC 1.8.4.13, 1.8.4.14), encoded by Q9S_RS10085.
- ATP + H2O + L-methionine => S-Adenosyl-L-methionine + phosphate + Diphosphate in the cytosol. Methionine Adenosyltransferase (EC 2.5.1.6), encoded by Q9S_RS14235.
- L-cystathionine + H2O => L-homocysteine + Ammonium + Pyruvate in the cytosol. cystathionine b-lyase (EC 4.4.1.8), encoded by 1151199.3.3_18.peg or 1151199.3.336_18.peg.
- Acetyl-CoA + L-serine => O-Acetyl-L-serine + CoA in the cytosol. Serine acetyltransferase (EC 2.3.1.30), encoded by 1151199.3.1736_3.peg or 1151199.3.2628_1.peg.
- L-serine => Ammonium + Pyruvate in the cytosol. L-Serine Ammonia-Lyase Ec:4.3.1.17, encoded by (Q9S_RS17275 or Q9S_RS05900) and (Q9S_RS17270 or Q9S_RS05905).

Genes: Q9S_RS06020, Q9S_RS16415, Q9S_RS05345, Q9S_RS03665, 1151199.3.1365_5.peg, 1151199.3.2518_8.peg, Q9S_RS10535, 1151199.3.3_18.peg, 1151199.3.336_18.peg, Q9S_RS14235, Q9S_RS10085, Q9S_RS12185, 1151199.3.1736_3.peg, 1151199.3.2628_1.peg, Q9S_RS17275, Q9S_RS05900, Q9S_RS17270, Q9S_RS05905